Biosynthesis of nucleotide sugars - Gibbsiella quercinecans
KEGG pathway gqu01250
Organism: Gibbsiella quercinecans (Prokaryotes > Bacteria > Enterobacteria > Gibbsiella)
The steps and any description are KEGG's general ones. This genome's genes are matched to them by orthology.
Class: Pathway map

## UDP-MurNAc biosynthesis, Fru-6P => UDP-MurNAc (module M00995, complete in this genome)
Step 1: D-Fructose 6-phosphate => D-Glucosamine 6-phosphate. L-Glutamine + D-Fructose 6-phosphate <=> L-Glutamate + D-Glucosamine 6-phosphate (R00768, EC 2.6.1.16). Catalysed by glutamine---fructose-6-phosphate transaminase (isomerizing): AWC35_11445.
Step 2: D-Glucosamine 6-phosphate => alpha-D-Glucosamine 1-phosphate. alpha-D-Glucosamine 1-phosphate <=> D-Glucosamine 6-phosphate (R02060, EC 5.4.2.10). Catalysed by phosphoglucosamine mutase: glmM (AWC35_09200).
Step 3: alpha-D-Glucosamine 1-phosphate => N-Acetyl-alpha-D-glucosamine 1-phosphate. Acetyl-CoA + alpha-D-Glucosamine 1-phosphate <=> CoA + N-Acetyl-alpha-D-glucosamine 1-phosphate (R05332, EC 2.3.1.157). Catalysed by bifunctional UDP-N-acetylglucosamine pyrophosphorylase / glucosamine-1-phosphate N-acetyltransferase: glmU (AWC35_11450).
Step 4: N-Acetyl-alpha-D-glucosamine 1-phosphate => UDP-N-acetyl-alpha-D-glucosamine. UTP + N-Acetyl-alpha-D-glucosamine 1-phosphate <=> Diphosphate + UDP-N-acetyl-alpha-D-glucosamine (R00416, EC 2.7.7.23). Catalysed by bifunctional UDP-N-acetylglucosamine pyrophosphorylase / glucosamine-1-phosphate N-acetyltransferase: glmU.
Step 5: UDP-N-acetyl-alpha-D-glucosamine => UDP-N-acetyl-3-(1-carboxyvinyl)-D-glucosamine. Phosphoenolpyruvate + UDP-N-acetyl-alpha-D-glucosamine <=> UDP-N-acetyl-3-(1-carboxyvinyl)-D-glucosamine + Orthophosphate (R00660, EC 2.5.1.7). Catalysed by UDP-N-acetylglucosamine 1-carboxyvinyltransferase: AWC35_14795.
Step 6: UDP-N-acetyl-3-(1-carboxyvinyl)-D-glucosamine => UDP-N-acetylmuramate. UDP-N-acetylmuramate + NAD+ <=> UDP-N-acetyl-3-(1-carboxyvinyl)-D-glucosamine + NADH + H+ (R03191, EC 1.3.1.98). Catalysed by UDP-N-acetylmuramate dehydrogenase: murB (AWC35_10175). Alternatively: UDP-N-acetylmuramate + NADP+ <=> UDP-N-acetyl-3-(1-carboxyvinyl)-D-glucosamine + NADPH + H+ (R03192, EC 1.3.1.98). Catalysed by UDP-N-acetylmuramate dehydrogenase: murB.

## ADP-LDmanHep biosynthesis, sedoheptulose-7P => ADP-LDmanHep (module M00064, complete in this genome)
Step 1: Sedoheptulose 7-phosphate <=> D-glycero-beta-D-manno-Heptose 7-phosphate (R05645, EC 5.3.1.28). Catalysed by D-sedoheptulose 7-phosphate isomerase: gmhA (AWC35_15620).
Step 2: D-glycero-beta-D-manno-Heptose 7-phosphate => D-glycero-beta-D-manno-Heptose 1,7-bisphosphate. ATP + D-glycero-beta-D-manno-Heptose 7-phosphate <=> ADP + D-glycero-beta-D-manno-Heptose 1,7-bisphosphate (R05646, EC 2.7.1.167). Catalysed by D-beta-D-heptose 7-phosphate kinase / D-beta-D-heptose 1-phosphate adenosyltransferase: AWC35_15260.
Step 3: D-glycero-beta-D-manno-Heptose 1,7-bisphosphate => D-glycero-beta-D-manno-Heptose 1-phosphate. D-glycero-beta-D-manno-Heptose 1,7-bisphosphate + H2O <=> D-glycero-beta-D-manno-Heptose 1-phosphate + Orthophosphate (R05647, EC 3.1.3.82). Catalysed by D-glycero-D-manno-heptose 1,7-bisphosphate phosphatase: AWC35_16950.
Step 4: D-glycero-beta-D-manno-Heptose 1-phosphate => ADP-D-glycero-beta-D-manno-heptose. ATP + D-glycero-beta-D-manno-Heptose 1-phosphate <=> Diphosphate + ADP-D-glycero-beta-D-manno-heptose (R05644, EC 2.7.7.70). Catalysed by D-beta-D-heptose 7-phosphate kinase / D-beta-D-heptose 1-phosphate adenosyltransferase: AWC35_15260.
Step 5: ADP-D-glycero-beta-D-manno-heptose <=> ADP-L-glycero-beta-D-manno-heptose (R05176, EC 5.1.3.20). Catalysed by ADP-L-glycero-D-manno-heptose 6-epimerase: rfaD (AWC35_12015).

## CMP-KDO biosynthesis, ribulose-5P => CMP-KDO (module M00063, complete in this genome)
Step 1: D-Ribulose 5-phosphate => D-Arabinose 5-phosphate. D-Arabinose 5-phosphate <=> D-Ribulose 5-phosphate (R01530, EC 5.3.1.13). Catalysed by arabinose-5-phosphate isomerase: AWC35_14755.
Step 2: D-Arabinose 5-phosphate => 3-Deoxy-D-manno-octulosonate 8-phosphate. 3-Deoxy-D-manno-octulosonate 8-phosphate + Orthophosphate <=> Phosphoenolpyruvate + D-Arabinose 5-phosphate + H2O (R03254, EC 2.5.1.55). Catalysed by 2-dehydro-3-deoxyphosphooctonate aldolase (KDO 8-P synthase): AWC35_00630.
Step 3: 3-Deoxy-D-manno-octulosonate 8-phosphate => 3-Deoxy-D-manno-octulosonate. 3-Deoxy-D-manno-octulosonate 8-phosphate + H2O <=> 3-Deoxy-D-manno-octulosonate + Orthophosphate (R03350, EC 3.1.3.45). Catalysed by 3-deoxy-D-manno-octulosonate 8-phosphate phosphatase (KDO 8-P phosphatase): AWC35_14750.
Step 4: 3-Deoxy-D-manno-octulosonate => CMP-3-deoxy-D-manno-octulosonate. CTP + 3-Deoxy-D-manno-octulosonate <=> Diphosphate + CMP-3-deoxy-D-manno-octulosonate (R03351, EC 2.7.7.38). Catalysed by 3-deoxy-manno-octulosonate cytidylyltransferase (CMP-KDO synthetase): AWC35_20240.

## Und-P-alpha-L-Ara4N biosynthesis, UDP-Glc => UDP-L-Ara4FN => Und-P-alpha-L-Ara4N (module M00761, complete in this genome)
Step 1: UDP-glucose => UDP-glucuronate. UDP-glucose + H2O + 2 NAD+ <=> UDP-glucuronate + 2 NADH + 2 H+ (R00286, EC 1.1.1.22). Catalysed by UDPglucose 6-dehydrogenase: AWC35_00045.
Step 2: UDP-glucuronate => UDP-L-Ara4O. UDP-glucuronate + NAD+ <=> UDP-L-Ara4O + CO2 + NADH + H+ (R07658, EC 1.1.1.305). Catalysed by UDP-4-amino-4-deoxy-L-arabinose formyltransferase / UDP-glucuronic acid dehydrogenase (UDP-4-keto-hexauronic acid decarboxylating): AWC35_22975.
Step 3: UDP-L-Ara4O => UDP-L-Ara4N. UDP-L-Ara4O + L-Glutamate <=> UDP-L-Ara4N + 2-Oxoglutarate (R07659, EC 2.6.1.87). Catalysed by UDP-4-amino-4-deoxy-L-arabinose-oxoglutarate aminotransferase: AWC35_22965.
Step 4: UDP-L-Ara4N => UDP-L-Ara4FN. 10-Formyltetrahydrofolate + UDP-L-Ara4N <=> Tetrahydrofolate + UDP-L-Ara4FN (R07660, EC 2.1.2.13). Catalysed by UDP-4-amino-4-deoxy-L-arabinose formyltransferase / UDP-glucuronic acid dehydrogenase (UDP-4-keto-hexauronic acid decarboxylating): AWC35_22975.
Step 5: UDP-L-Ara4FN => Undecaprenyl phosphate alpha-L-Ara4FN. UDP-L-Ara4FN + di-trans,poly-cis-Undecaprenyl phosphate <=> Undecaprenyl phosphate alpha-L-Ara4FN + UDP (R07661, EC 2.4.2.53). Catalysed by undecaprenyl-phosphate 4-deoxy-4-formamido-L-arabinose transferase: AWC35_22970.
Step 6: Undecaprenyl phosphate alpha-L-Ara4FN => Undecaprenyl phosphate alpha-L-Ara4N. Reaction R07662. No gene is listed for this step.

## dTDP-L-Rha biosynthesis, Glc-1P => dTDP-L-Rha (module M00793, complete in this genome)
Step 1: D-Glucose 1-phosphate => dTDP-glucose. dTTP + D-Glucose 1-phosphate <=> Diphosphate + dTDP-glucose (R02328, EC 2.7.7.24). Catalysed by glucose-1-phosphate thymidylyltransferase: AWC35_04165, AWC35_04220.
Step 2: dTDP-glucose => dTDP-4-oxo-6-deoxy-D-glucose. dTDP-glucose <=> dTDP-4-oxo-6-deoxy-D-glucose + H2O (R06513, EC 4.2.1.46). Catalysed by dTDP-glucose 4,6-dehydratase: AWC35_04170, AWC35_04225.
Step 3: dTDP-4-oxo-6-deoxy-D-glucose <=> dTDP-4-dehydro-beta-L-rhamnose (R06514, EC 5.1.3.13). Catalysed by dTDP-4-dehydrorhamnose 3,5-epimerase: AWC35_04160, AWC35_04215.
Step 4: dTDP-4-dehydro-beta-L-rhamnose => dTDP-L-rhamnose. dTDP-L-rhamnose + NADP+ <=> dTDP-4-dehydro-beta-L-rhamnose + NADPH + H+ (R02777, EC 1.1.1.133). Catalysed by dTDP-4-dehydrorhamnose reductase: AWC35_04155, AWC35_04210.

## dTDP-D-Fuc4NAc biosynthesis, Glc-1P => dTDP-D-Fuc4NAc (module M01025, complete in this genome)
Step 1: D-Glucose 1-phosphate => dTDP-glucose. Reaction R02328 (AWC35_04165, AWC35_04220), as in step 1 of module M00793.
Step 2: dTDP-glucose => dTDP-4-oxo-6-deoxy-D-glucose. Reaction R06513 (AWC35_04170, AWC35_04225), as in step 2 of module M00793.
Step 3: dTDP-4-oxo-6-deoxy-D-glucose => dTDP-4-amino-4,6-dideoxy-D-galactose. dTDP-4-amino-4,6-dideoxy-D-galactose + 2-Oxoglutarate <=> dTDP-4-oxo-6-deoxy-D-glucose + L-Glutamate (R04438, EC 2.6.1.59). Catalysed by dTDP-4-amino-4,6-dideoxygalactose transaminase: AWC35_10755.
Step 4: dTDP-4-amino-4,6-dideoxy-D-galactose => dTDP-4-acetamido-4,6-dideoxy-alpha-D-galactose. Acetyl-CoA + dTDP-4-amino-4,6-dideoxy-D-galactose <=> CoA + dTDP-4-acetamido-4,6-dideoxy-alpha-D-galactose (R10142, EC 2.3.1.210). Catalysed by dTDP-4-amino-4,6-dideoxy-D-galactose acyltransferase: AWC35_10760.

## UDP-Glc biosynthesis, Glc => UDP-Glc (module M00549, complete in this genome)
Step 1: alpha-D-Glucose => alpha-D-Glucose 6-phosphate. ATP + alpha-D-Glucose <=> ADP + alpha-D-Glucose 6-phosphate (R01786, EC 2.7.1.2). Catalysed by glucokinase: glk (AWC35_19155).
Step 2: alpha-D-Glucose 6-phosphate => D-Glucose 1-phosphate. D-Glucose 1-phosphate <=> alpha-D-Glucose 6-phosphate (R00959, EC 5.4.2.2). Catalysed by phosphoglucomutase: AWC35_05510.
Step 3: D-Glucose 1-phosphate => UDP-glucose. UTP + D-Glucose 1-phosphate <=> Diphosphate + UDP-glucose (R00289, EC 2.7.7.9). Catalysed by UTP--glucose-1-phosphate uridylyltransferase: AWC35_00050, AWC35_04295, AWC35_04300.

## UDP-Gal biosynthesis, Gal => UDP-Gal (module M00554, complete in this genome)
Step 1: alpha-D-Galactose => alpha-D-Galactose 1-phosphate. ATP + alpha-D-Galactose <=> ADP + alpha-D-Galactose 1-phosphate (R01092, EC 2.7.1.6). Catalysed by galactokinase: AWC35_05260.
Step 2: alpha-D-Galactose 1-phosphate => UDP-alpha-D-galactose. UDP-glucose + alpha-D-Galactose 1-phosphate <=> D-Glucose 1-phosphate + UDP-alpha-D-galactose (R00955, EC 2.7.7.12). Catalysed by UDPglucose--hexose-1-phosphate uridylyltransferase: AWC35_05255.

## UDP-ManNAcA biosynthesis, UDP-GlcNAc => UDP-ManNAcA (module M01014, complete in this genome)
Step 1: UDP-N-acetyl-alpha-D-glucosamine <=> UDP-N-acetyl-D-mannosamine (R00420, EC 5.1.3.14). Catalysed by UDP-N-acetylglucosamine 2-epimerase (non-hydrolysing): AWC35_10770.
Step 2: UDP-N-acetyl-D-mannosamine => UDP-N-acetyl-D-mannosaminouronate. UDP-N-acetyl-D-mannosamine + 2 NAD+ + H2O <=> UDP-N-acetyl-D-mannosaminouronate + 2 NADH + 2 H+ (R03317, EC 1.1.1.336). Catalysed by UDP-N-acetyl-D-mannosaminuronic acid dehydrogenase: wecC (AWC35_10765).

## GDP-DDmanHep biosynthesis, sedoheptulose-7P => GDP-DDmanHep (module M01028, partly present)
Step 1: Sedoheptulose 7-phosphate <=> D-glycero-alpha-D-manno-Heptose 7-phosphate (R09769, EC 5.3.1.28). Catalysed by D-sedoheptulose 7-phosphate isomerase: gmhA.
Step 2: D-glycero-alpha-D-manno-Heptose 7-phosphate => D-glycero-alpha-D-manno-Heptose 1,7-bisphosphate. Reaction R09770. No gene is listed for this step.
Step 3: D-glycero-alpha-D-manno-Heptose 1,7-bisphosphate => D-glycero-alpha-D-manno-Heptose 1-phosphate. D-glycero-alpha-D-manno-Heptose 1,7-bisphosphate + H2O <=> D-glycero-alpha-D-manno-Heptose 1-phosphate + Orthophosphate (R09771, EC 3.1.3.83). Catalysed by D-glycero-D-manno-heptose 1,7-bisphosphate phosphatase: AWC35_16950.
Step 4: D-glycero-alpha-D-manno-Heptose 1-phosphate => GDP-D-glycero-alpha-D-manno-heptose. Reaction R09772. No gene is listed for this step.

## Further reactions
* D-Fructose 6-phosphate <=> D-Mannose 6-phosphate. D-Mannose 6-phosphate <=> D-Fructose 6-phosphate (R00772, EC 5.3.1.8). Catalysed by mannose-6-phosphate isomerase: AWC35_23435.
* 1,6-Anhydro-N-acetyl-beta-muramate => N-Acetylmuramic acid 6-phosphate. ATP + 1,6-Anhydro-N-acetyl-beta-muramate + H2O <=> ADP + N-Acetylmuramic acid 6-phosphate (R12755, EC 2.7.1.170). Catalysed by anhydro-N-acetylmuramic acid kinase: anmK (AWC35_23295).
* N-Acetyl-D-glucosamine => N-Acetyl-D-glucosamine 6-phosphate. ATP + N-Acetyl-D-glucosamine <=> ADP + N-Acetyl-D-glucosamine 6-phosphate (R01201, EC 2.7.1.59). Catalysed by N-acetylglucosamine kinase: AWC35_00935.
* UDP-glucuronate <=> UDP-D-galacturonate (R01385, EC 5.1.3.6). Catalysed by UDP-glucuronate 4-epimerase: AWC35_00040, AWC35_21585.
* UDP-glucose <=> UDP-alpha-D-galactose (R00291, EC 5.1.3.2). Catalysed by UDP-glucose 4-epimerase: AWC35_04175, AWC35_13795.
* D-Glucose 1-phosphate => ADP-glucose. ATP + D-Glucose 1-phosphate <=> Diphosphate + ADP-glucose (R00948, EC 2.7.7.27). Catalysed by glucose-1-phosphate adenylyltransferase: glgC (AWC35_12560).
* alpha-D-Glucose 6-phosphate <=> D-Fructose 6-phosphate (R13199, EC 5.3.1.9). Catalysed by glucose-6-phosphate isomerase: pgi (AWC35_13490).
* D-Fructose => D-Fructose 6-phosphate. ATP + D-Fructose <=> ADP + D-Fructose 6-phosphate (R00760, EC 2.7.1.4). Catalysed by fructokinase: AWC35_07420, AWC35_14485, AWC35_15475.

## Modules complete in this genome
* CMP-KDO biosynthesis, ribulose-5P => CMP-KDO (M00063)
* ADP-LDmanHep biosynthesis, sedoheptulose-7P => ADP-LDmanHep (M00064)
* UDP-Glc biosynthesis, Glc => UDP-Glc (M00549)
* Und-P-alpha-L-Ara4N biosynthesis, UDP-Glc => UDP-L-Ara4FN => Und-P-alpha-L-Ara4N (M00761)
* UDP-Gal biosynthesis, Gal => UDP-Gal (M00554)
* dTDP-L-Rha biosynthesis, Glc-1P => dTDP-L-Rha (M00793)
* UDP-GlcNAc biosynthesis, prokaryotes, Fru-6P => UDP-GlcNAc (M00909)
* UDP-MurNAc biosynthesis, Fru-6P => UDP-MurNAc (M00995)
* UDP-GlcA/GalA biosynthesis, UDP-Glc => UDP-GlcA => UDP-GalA (M00999)
* UDP-ManNAcA biosynthesis, UDP-GlcNAc => UDP-ManNAcA (M01014)
* dTDP-D-Fuc4NAc biosynthesis, Glc-1P => dTDP-D-Fuc4NAc (M01025)
